1009464.3 (emmamglass/bacterialvaginosis_interactions): Transport
Organism: Gardnerella vaginalis HMP9231
63 reactions.
The model file names no subsystems; reactions are grouped by the subsystem or pathway that their identifiers have in BiGG, VMH, KEGG or MetaCyc, so a group may be only a fragment of its pathway.

reaction | equation | compartment | EC | gene rule | PMID
Dipeptide transport (ala-leu) | L-ala-L-leu [extracellular] <=> L-ala-L-leu [cytosol] | several | - | - | -
fatty acid peroxisomal transport | tetracosanoate [extracellular] <=> tetracosanoate [cytosol] | several | - | - | -
Tetrathionate Reductase | Tetrathionate [extracellular] + methymenaquinol 7 [extracellular] <=> methylmenaquinone 7 [cytosol] + 2 H2S2O3 [cytosol] | several | - | - | -
Co(III) Reductase: S. oneidensis | 2 Co3+ [extracellular] + methymenaquinol 7 [extracellular] <=> 2 H+ [cytosol] + 2 Co2+ [cytosol] + methylmenaquinone 7 [cytosol] | several | - | - | -
cobalt (Co+2) transport via diffusion (extracellular to periplasm) | Co2+ [extracellular] <=> Co2+ [cytosol] | several | - | - | -
Sulfite Reductase (methylmenaquinone) | Sulfite [extracellular] + 3 methymenaquinol 7 [extracellular] <=> 3 H2O [cytosol] + H2S [cytosol] + 3 methylmenaquinone 7 [cytosol] | several | - | - | -
Fe (III) Reductase (methylmenaquinone 7: 2H per 2 e-) | 2 fe3 [extracellular] + methymenaquinol 7 [extracellular] <=> 2 H+ [cytosol] + 2 Fe2+ [cytosol] + methylmenaquinone 7 [cytosol] | several | - | - | -
sulfite transport via diffusion (extracellular to periplasm) | Sulfite [extracellular] <=> Sulfite [cytosol] | several | - | - | -
Chloride/Proton Antiport | 2 Cl- [extracellular] + H+ [extracellular] <=> H+ [cytosol] + 2 Cl- [cytosol] | several | - | - | -
Mitochondrial thiamine pyrophosphate carrier 1 | TPP [extracellular] <=> TPP [cytosol] | several | - | - | -
sphinganine 1-phosphate endoplasmic reticular transport | Sphinganine 1-phosphate [extracellular] <=> Sphinganine 1-phosphate [cytosol] | several | - | - | -
Dipeptide transport (ala-his) | L-ala-L-his [extracellular] <=> L-ala-L-his [cytosol] | several | - | - | -
manganese transport in via permease (no H+) | Mn2+ [extracellular] <=> Mn2+ [cytosol] | several | - | - | -
fructoselysine transporter via diffusion (extracellular) | fructoselysine [extracellular] <=> fructoselysine [cytosol] | several | - | - | -
catechol transport via diffusion (extracellular to periplasm) | Catechol [extracellular] <=> Catechol [cytosol] | several | - | - | -
D-alanyl-D-alanine (DalaDala) transport via diffusion (extracellular to periplasm) | Ala-Ala [extracellular] <=> Ala-Ala [cytosol] | several | - | - | -
Transport of dethiobiotin, mitochondrial | Dethiobiotin [extracellular] <=> Dethiobiotin [cytosol] | several | - | - | -
Acyl-[acyl-carrier-protein] transporter, mitochondrial | Acetyl-ACP [extracellular] <=> Acetyl-ACP [cytosol] | several | - | - | -
Trans-Rxnbwi-115630.Ce.Maizeexp.Udp-N-Acetyl-D-Glucosamine_Udp-N-Acetyl-D-Glucosamine | UDP-N-acetylglucosamine [extracellular] <=> UDP-N-acetylglucosamine [cytosol] | several | - | - | -
magnesium transport in/out via permease (no H+) | Mg [extracellular] <=> Mg [cytosol] | several | 1.A.35.-.- | - | -
3Mop Reversible Trasport | 3MOP [extracellular] <=> 3MOP [cytosol] | several | - | - | -
TRANS-RXN0-480.cp | Selenocysteine [extracellular] <=> Selenocysteine [cytosol] | several | - | - | -
Light_rxn_1 | 2 NADPH [cytosol] + O2 [cytosol] + 14 H+ [cytosol] => 2 H2O [extracellular] + 2 NADP [cytosol] + 12 H+ [extracellular] | several | - | - | -
all-trans-Octaprenyl diphosphate | Farnesylfarnesylgeraniol [extracellular] <=> Farnesylfarnesylgeraniol [cytosol] | several | - | - | -
L-Prolinylglycine transport via diffusion (extracellular to periplasm) | L-Prolinylglycine [extracellular] <=> L-Prolinylglycine [cytosol] | several | - | - | -
squalene endoplamic reticular transport | Supraene [extracellular] <=> Supraene [cytosol] | several | - | - | -
- | Malonyl-CoA [extracellular] <=> Malonyl-CoA [cytosol] | several | - | - | -
dAMP transport via diffusion (extracellular to periplasm) | dAMP [extracellular] <=> dAMP [cytosol] | several | - | - | -
malate/oxaloacetate shuttle | Oxaloacetate [extracellular] + L-Malate [extracellular] <=> Oxaloacetate [cytosol] + L-Malate [cytosol] | several | - | - | -
Dicarboxylate/tricarboxylate carrier (oaa:cit) | Oxaloacetate [extracellular] + Citrate [extracellular] <=> Oxaloacetate [cytosol] + Citrate [cytosol] | several | - | - | -
fatty acid peroxisomal transport via ABC system | Tetradecenoyl-CoA [extracellular] + H2O [extracellular] + ATP [cytosol] <=> ADP [cytosol] + Phosphate [cytosol] + H+ [cytosol] + Tetradecenoyl-CoA [cytosol] | several | - | - | -
TRANS-RXN0-479.cp | Selenite [extracellular] + H2O [extracellular] + ATP [cytosol] <=> ADP [cytosol] + Phosphate [cytosol] + H+ [cytosol] + Selenite [cytosol] | several | - | - | -
Quinolinate reversible mitochondrial transport | Quinolinate [extracellular] <=> Quinolinate [cytosol] | several | - | - | -
5-Methyltetrahydrofolate mitochondrial transport via diffusion | 5-Methyltetrahydrofolate [extracellular] <=> 5-Methyltetrahydrofolate [cytosol] | several | - | - | -
Trans-Rxnavi-26433.Ce.Brachyexp.Cpd0-1133_Cpd0-1133 | Celloheptaose [extracellular] <=> Celloheptaose [cytosol] | several | - | - | -
Acyl-[acyl-carrier-protein] transporter, mitochondrial | hexadecanoyl-acp [extracellular] <=> hexadecanoyl-acp [cytosol] | several | - | - | -
farnesyl diphosphate transport (mitochondrial) | Farnesyldiphosphate [extracellular] <=> Farnesyldiphosphate [cytosol] | several | - | - | -
sulfate transport via sodium symport | Sulfate [extracellular] + 2 Na+ [extracellular] <=> Sulfate [cytosol] + 2 Na+ [cytosol] | several | - | - | -
Dipeptide transport (ala-gln) | L-ala-L-gln [extracellular] <=> L-ala-L-gln [cytosol] | several | - | - | -
Dipeptide transport (met-ala) | L-met-L-ala [extracellular] <=> L-met-L-ala [cytosol] | several | - | - | -
calcium (Ca+2) transport via diffusion (extracellular to periplasm) | Ca2+ [extracellular] <=> Ca2+ [cytosol] | several | - | - | -
Intracellular_FADH2_transport | FADH2 [extracellular] <=> FADH2 [cytosol] | several | - | - | -
TRANS-RXN0-478.cp | Selenate [extracellular] + H2O [extracellular] + ATP [cytosol] <=> ADP [cytosol] + Phosphate [cytosol] + H+ [cytosol] + Selenate [cytosol] | several | - | - | -
LalaDgluMdapDala (pentapeptide) transport via diffusion (extracellular to periplasm) | L-alanine-D-glutamate-meso-2,6-diaminoheptanedioate-D-alanine [extracellular] <=> L-alanine-D-glutamate-meso-2,6-diaminoheptanedioate-D-alanine [cytosol] | several | - | - | -
3-methyl-2-oxobutanoate transport, diffusion, mitochondrial | 3-Methyl-2-oxobutanoate [extracellular] <=> 3-Methyl-2-oxobutanoate [cytosol] | several | - | - | -
Trans-Rxnbwi-115637.Ce.Maizeexp.Tyr_Tyr | L-Tyrosine [extracellular] + H+ [extracellular] <=> H+ [cytosol] + L-Tyrosine [cytosol] | several | 2.A.3.1.- | - | -
Cotransport of L-alanine and H+ | 2 L-Alanine [extracellular] + 2 H+ [extracellular] <=> 2 L-Alanine [cytosol] + 2 H+ [cytosol] | several | - | - | -
L-Lysine Transport Out Via Proton Antiport Reversible | L-Lysine [extracellular] + H+ [extracellular] <=> L-Lysine [cytosol] + H+ [cytosol] | several | - | - | -
Cotransport of L-glycine and H+ | 2 Glycine [extracellular] + 2 H+ [extracellular] <=> 2 Glycine [cytosol] + 2 H+ [cytosol] | several | - | - | -
Cotransport of L-leucine and H+ | 2 H+ [extracellular] + 2 L-Leucine [extracellular] <=> 2 H+ [cytosol] + 2 L-Leucine [cytosol] | several | - | - | -
sodium independent glutamine/arginine exchange | L-Arginine [extracellular] + L-Glutamine [extracellular] <=> L-Arginine [cytosol] + L-Glutamine [cytosol] | several | - | - | -
Trans-Rxnbwi-115637.Ce.Maizeexp.Val_Val | H+ [extracellular] + L-Valine [extracellular] <=> H+ [cytosol] + L-Valine [cytosol] | several | - | - | -
Trans-Rxnbwi-115637.Ce.Maizeexp.Ile_Ile | H+ [extracellular] + L-Isoleucine [extracellular] <=> H+ [cytosol] + L-Isoleucine [cytosol] | several | - | - | -
Cotransport of L-methionine and H+ | 2 L-Methionine [extracellular] + 2 H+ [extracellular] <=> 2 L-Methionine [cytosol] + 2 H+ [cytosol] | several | - | - | -
Cotransport of L-serine and H+ | 2 L-Serine [extracellular] + 2 H+ [extracellular] <=> 2 L-Serine [cytosol] + 2 H+ [cytosol] | several | - | - | -
Trans-Rxnbwi-115637.Ce.Maizeexp.Trp_Trp | L-Tryptophan [extracellular] + H+ [extracellular] <=> L-Tryptophan [cytosol] + H+ [cytosol] | several | 2.A.3.1.- | - | -
Trans-Rxnbwi-115637.Ce.Maizeexp.Thr_Thr | H+ [extracellular] + L-Threonine [extracellular] <=> H+ [cytosol] + L-Threonine [cytosol] | several | - | - | -
Cotransport of L-phenylalanine and H+ | 2 L-Phenylalanine [extracellular] + 2 H+ [extracellular] <=> 2 L-Phenylalanine [cytosol] + 2 H+ [cytosol] | several | - | - | -
Cotransport of L-cysteine and H+ | 2 H+ [extracellular] + 2 L-Cysteine [extracellular] <=> 2 H+ [cytosol] + 2 L-Cysteine [cytosol] | several | - | - | -
aspartate-glutamate peroxisomal shuttle | L-Glutamate [extracellular] + L-Aspartate [extracellular] <=> L-Glutamate [cytosol] + L-Aspartate [cytosol] | several | - | - | -
- | L-Glutamate [extracellular] + L-Proline [extracellular] <=> L-Glutamate [cytosol] + L-Proline [cytosol] | several | - | - | -
Trans-Rxnbwi-115637.Ce.Maizeexp.Asn_Asn | H+ [extracellular] + L-Asparagine [extracellular] <=> H+ [cytosol] + L-Asparagine [cytosol] | several | - | - | -
Cotransport of L-histidine and H+ | 2 H+ [extracellular] + 2 L-Histidine [extracellular] <=> 2 H+ [cytosol] + 2 L-Histidine [cytosol] | several | - | - | -